Microbial metabolism in diverse environments - Methylocystis rosea (part 1 of 2)
KEGG pathway mros01120
Organism: Methylocystis rosea (Prokaryotes > Bacteria > Alphaproteobacteria > Methylocystis)
Projected from a reference pathway through KEGG orthologs, so not all of it need apply to this organism.
Class: Pathway map

Formaldehyde assimilation, serine pathway (module M00346, complete in this genome):
1) Glycine <=> L-Serine. 5,10-Methylenetetrahydrofolate + Glycine + H2O <=> Tetrahydrofolate + L-Serine (R00945, EC 2.1.2.1). Catalysed by glycine hydroxymethyltransferase: EHO51_05630, EHO51_08105.
2) L-Serine <=> Hydroxypyruvate. L-Serine + Glyoxylate <=> Hydroxypyruvate + Glycine (R00588, EC 2.6.1.45). Catalysed by alanine-glyoxylate transaminase / serine-glyoxylate transaminase / serine-pyruvate transaminase: EHO51_12220.
3) Hydroxypyruvate <=> D-Glycerate. D-Glycerate + NAD+ <=> Hydroxypyruvate + NADH + H+ (R01388, EC 1.1.1.26, 1.1.1.29). Catalysed by glyoxylate reductase: EHO51_13890; glycerate dehydrogenase: EHO51_12215.
4) D-Glycerate <=> 2-Phospho-D-glycerate. D-Glycerate + ATP <=> 2-Phospho-D-glycerate + ADP (R08572, EC 2.7.1.165). Catalysed by glycerate 2-kinase: EHO51_12170.
5) 2-Phospho-D-glycerate <=> Phosphoenolpyruvate. 2-Phospho-D-glycerate <=> Phosphoenolpyruvate + H2O (R00658, EC 4.2.1.11). Catalysed by enolase 1/2/3: EHO51_02625, EHO51_18360.
6) Phosphoenolpyruvate <=> Oxaloacetate. Orthophosphate + Oxaloacetate <=> H2O + Phosphoenolpyruvate + CO2 (R00345, EC 4.1.1.31). Catalysed by phosphoenolpyruvate carboxylase: EHO51_00335, EHO51_12190.
7) Oxaloacetate <=> (S)-Malate. (S)-Malate + NAD+ <=> Oxaloacetate + NADH + H+ (R00342, EC 1.1.1.37). Catalysed by malate dehydrogenase: mdh (EHO51_01155).
8) (S)-Malate <=> L-Malyl-CoA. ATP + (S)-Malate + CoA <=> ADP + Orthophosphate + L-Malyl-CoA (R01256, EC 6.2.1.9). Catalysed by malate-CoA ligase subunit alpha: sucD (EHO51_12195); malate-CoA ligase subunit beta: EHO51_12200.
9) L-Malyl-CoA <=> Glyoxylate. L-Malyl-CoA <=> Acetyl-CoA + Glyoxylate (R00473, EC 4.1.3.24). Catalysed by malyl-CoA/(S)-citramalyl-CoA lyase: EHO51_12185, EHO51_15075.
10) Glyoxylate <=> Glycine. Reaction R00588 (EHO51_12220), as in step 2 of module M00346.

Assimilatory sulfate reduction, sulfate => H2S (module M00176, complete in this genome):
1) Sulfate <=> Adenylyl sulfate. ATP + Sulfate <=> Diphosphate + Adenylyl sulfate (R00529, EC 2.7.7.4). Catalysed by bifunctional enzyme CysN/CysC: cysN (EHO51_16030); sulfate adenylyltransferase subunit 1: cysN (EHO51_09680); sulfate adenylyltransferase subunit 2: cysD (EHO51_03600), cysD (EHO51_09685), cysD (EHO51_15785), cysD (EHO51_16035), cysD (EHO51_19165).
2) Adenylyl sulfate <=> 3'-Phosphoadenylyl sulfate. ATP + Adenylyl sulfate <=> ADP + 3'-Phosphoadenylyl sulfate (R00509, EC 2.7.1.25). Catalysed by bifunctional enzyme CysN/CysC: cysN.
3) 3'-Phosphoadenylyl sulfate <=> Sulfite. Thioredoxin + 3'-Phosphoadenylyl sulfate <=> Thioredoxin disulfide + Sulfite + Adenosine 3',5'-bisphosphate (R02021, EC 1.8.4.8). Catalysed by phosphoadenosine phosphosulfate reductase: EHO51_09690.
4) Sulfite <=> Hydrogen sulfide. Hydrogen sulfide + 3 NADP+ + 3 H2O <=> Sulfite + 3 NADPH + 3 H+ (R00858, EC 1.8.1.2). Catalysed by sulfite reductase (NADPH) flavoprotein alpha-component: EHO51_13495; sulfite reductase (NADPH) hemoprotein beta-component: EHO51_09700.

Assimilatory nitrate reduction, nitrate => ammonia (module M00531, complete in this genome):
1) Nitrate <=> Nitrite. Nitrite + Acceptor + H2O <=> Nitrate + Reduced acceptor (R00798, EC 1.7.99.-). Catalysed by assimilatory nitrate reductase catalytic subunit: EHO51_13490.
2) Nitrite <=> Ammonia. Ammonia + 2 H2O + 6 Oxidized ferredoxin <=> Nitrite + 6 Reduced ferredoxin + 6 H+ (R00790, EC 1.7.7.1). Catalysed by ferredoxin-nitrite reductase: EHO51_13500. Alternatively: Ammonia + 3 NAD+ + 2 H2O <=> Nitrite + 3 NADH + 3 H+ (R00787, EC 1.7.1.4). Catalysed by nitrite reductase [NAD(P)H] large subunit: EHO51_13505. Alternatively: Ammonia + 3 NADP+ + 2 H2O <=> Nitrite + 3 NADPH + 3 H+ (R00789, EC 1.7.1.4). Catalysed by nitrite reductase [NAD(P)H] large subunit: EHO51_13505.

Phosphate acetyltransferase-acetate kinase pathway, acetyl-CoA => acetate (module M00579, complete in this genome):
1) Acetyl-CoA <=> Acetyl phosphate. Acetyl-CoA + Orthophosphate <=> CoA + Acetyl phosphate (R00230, EC 2.3.1.8). Catalysed by phosphate acetyltransferase: EHO51_02330.
2) Acetyl phosphate <=> Acetate. ATP + Acetate <=> ADP + Acetyl phosphate (R00315, EC 2.7.2.1). Catalysed by acetate kinase: EHO51_05920, EHO51_07345.

Methane oxidation, methanotroph, methane => formaldehyde (module M00174, complete in this genome):
1) Methane <=> Methanol. Methane + Hydroquinone + Oxygen <=> Methanol + Quinone + H2O (R09518, EC 1.14.18.3). Catalysed by methane monooxygenase subunit A: EHO51_01980, EHO51_08605; methane/ammonia monooxygenase subunit B: EHO51_01985, EHO51_08600; methane/ammonia monooxygenase subunit C: EHO51_01975, EHO51_04955, EHO51_08610, EHO51_09665, EHO51_20155.
2) Methanol <=> Formaldehyde. Methanol + 2 Ferricytochrome cL <=> Formaldehyde + 2 Ferrocytochrome cL + 2 H+ (R01146, EC 1.1.2.10, 1.1.2.7). Catalysed by methanol dehydrogenase (cytochrome c) subunit 1: EHO51_16425; methanol dehydrogenase (cytochrome c) subunit 2: EHO51_16440; lanthanide-dependent methanol dehydrogenase: EHO51_13105.

CAM (Crassulacean acid metabolism), light (module M00169, complete in this genome):
1) (S)-Malate <=> Pyruvate + CO2. (S)-Malate + NADP+ <=> Pyruvate + CO2 + NADPH + H+ (R00216, EC 1.1.1.40). Catalysed by malate dehydrogenase (oxaloacetate-decarboxylating)(NADP+): EHO51_14315.
2) Pyruvate <=> Phosphoenolpyruvate. ATP + Pyruvate + Orthophosphate <=> AMP + Phosphoenolpyruvate + Diphosphate (R00206, EC 2.7.9.1). Catalysed by pyruvate, orthophosphate dikinase: EHO51_12050.

Ethylmalonyl pathway (module M00373, partly present):
1) Acetyl-CoA <=> Acetoacetyl-CoA. 2 Acetyl-CoA <=> CoA + Acetoacetyl-CoA (R00238, EC 2.3.1.9). Catalysed by acetyl-CoA C-acetyltransferase: EHO51_03030, EHO51_10635, EHO51_11170.
2) Acetoacetyl-CoA <=> (R)-3-Hydroxybutanoyl-CoA. (R)-3-Hydroxybutanoyl-CoA + NADP+ <=> Acetoacetyl-CoA + NADPH + H+ (R01977, EC 1.1.1.36). Catalysed by acetoacetyl-CoA reductase: phbB (EHO51_03025).
3) (R)-3-Hydroxybutanoyl-CoA <=> Crotonoyl-CoA. (R)-3-Hydroxybutanoyl-CoA <=> Crotonoyl-CoA + H2O (R03027, EC 4.2.1.55). Catalysed by 3-hydroxybutyryl-CoA dehydratase: EHO51_14680.
4) Crotonoyl-CoA <=> (2S)-Ethylmalonyl-CoA. (2S)-Ethylmalonyl-CoA + NADP+ <=> Crotonoyl-CoA + CO2 + NADPH + H+ (R09291, EC 1.3.1.85). Catalysed by crotonyl-CoA carboxylase/reductase: ccrA (EHO51_03605), ccrA (EHO51_15500), ccrA (EHO51_19170).
5) (2S)-Ethylmalonyl-CoA <=> (2R)-Ethylmalonyl-CoA (R09979, EC 5.1.99.1). Catalysed by methylmalonyl-CoA/ethylmalonyl-CoA epimerase: mce (EHO51_12370).
6) (2R)-Ethylmalonyl-CoA <=> (2S)-Methylsuccinyl-CoA (R09292, EC 5.4.99.63). Catalysed by ethylmalonyl-CoA mutase: EHO51_15485.
7) (2S)-Methylsuccinyl-CoA <=> 2-Methylfumaryl-CoA. (2S)-Methylsuccinyl-CoA + Electron-transferring flavoprotein <=> 2-Methylfumaryl-CoA + Reduced electron-transferring flavoprotein (R09293, EC 1.3.8.12). Catalysed by (2S)-methylsuccinyl-CoA dehydrogenase: EHO51_15530.
8) 2-Methylfumaryl-CoA <=> L-erythro-3-Methylmalyl-CoA. L-erythro-3-Methylmalyl-CoA <=> 2-Methylfumaryl-CoA + H2O (R05076, EC 4.2.1.148). Catalysed by 2-methylfumaryl-CoA hydratase: EHO51_06320.
9) L-erythro-3-Methylmalyl-CoA <=> Propanoyl-CoA + Glyoxylate. Propanoyl-CoA + Glyoxylate <=> L-erythro-3-Methylmalyl-CoA (R00934, EC 4.1.3.24). Catalysed by malyl-CoA/(S)-citramalyl-CoA lyase: EHO51_12185, EHO51_15075.
10) Glyoxylate <=> L-Malyl-CoA. Reaction R00473 (EHO51_12185, EHO51_15075), as in step 9 of module M00346.
11) L-Malyl-CoA <=> (S)-Malate. Reaction R10612. No gene is listed for this step.
12) From the product of step 9: Propanoyl-CoA <=> (S)-Methylmalonyl-CoA. ATP + Propanoyl-CoA + HCO3- <=> ADP + Orthophosphate + (S)-Methylmalonyl-CoA (R01859, EC 6.4.1.3). Catalysed by propionyl-CoA carboxylase alpha subunit: EHO51_03805; propionyl-CoA carboxylase beta subunit: EHO51_09880, EHO51_19130.
13) (S)-Methylmalonyl-CoA <=> (R)-Methylmalonyl-CoA. (R)-Methylmalonyl-CoA <=> (S)-Methylmalonyl-CoA (R02765, EC 5.1.99.1). Catalysed by methylmalonyl-CoA/ethylmalonyl-CoA epimerase: mce.
14) (R)-Methylmalonyl-CoA <=> Succinyl-CoA (R00833, EC 5.4.99.2). Catalysed by methylmalonyl-CoA mutase: EHO51_09780, EHO51_10705.

3-Hydroxypropionate bi-cycle (module M00376, partly present):
1) Acetyl-CoA <=> Malonyl-CoA. ATP + Acetyl-CoA + HCO3- <=> ADP + Orthophosphate + Malonyl-CoA (R00742, EC 6.4.1.2). Catalysed by acetyl-CoA carboxylase, biotin carboxylase subunit: accC (EHO51_04270); acetyl-CoA carboxylase carboxyl transferase subunit alpha: EHO51_03240; acetyl-CoA carboxylase carboxyl transferase subunit beta: EHO51_11390; acetyl-CoA carboxylase biotin carboxyl carrier protein: accB (EHO51_04275).
2) Malonyl-CoA <=> 3-Oxopropanoate. Reaction R00740. No gene is listed for this step.
3) 3-Oxopropanoate <=> 3-Hydroxypropanoate. Reaction R09289. No gene is listed for this step.
4) 3-Hydroxypropanoate <=> 3-Hydroxypropionyl-CoA. Reaction R09286. No gene is listed for this step.
5) 3-Hydroxypropionyl-CoA <=> Propenoyl-CoA. 3-Hydroxypropionyl-CoA <=> Propenoyl-CoA + H2O (R03045, EC 4.2.1.17). Catalysed by enoyl-CoA hydratase: EHO51_05680; 3-hydroxyacyl-CoA dehydrogenase / enoyl-CoA hydratase / 3-hydroxybutyryl-CoA epimerase: EHO51_10640.
6) Propenoyl-CoA <=> Propanoyl-CoA. Propanoyl-CoA + NADP+ <=> Propenoyl-CoA + NADPH + H+ (R00919, EC 1.3.1.-). Catalysed by acrylyl-CoA reductase (NADPH): EHO51_14825.
7) Propanoyl-CoA <=> (S)-Methylmalonyl-CoA. Reaction R01859 (EHO51_03805, EHO51_09880, EHO51_19130), as in step 12 of module M00373.
8) (S)-Methylmalonyl-CoA <=> (R)-Methylmalonyl-CoA. Reaction R02765 (mce), as in step 13 of module M00373.
9) (R)-Methylmalonyl-CoA <=> Succinyl-CoA. Reaction R00833 (EHO51_09780, EHO51_10705), as in step 14 of module M00373.
10) Succinyl-CoA <=> Succinate. Reaction R00406. No gene is listed for this step.
11) Succinate <=> Fumarate. Quinone + Succinate <=> Hydroquinone + Fumarate (R02164, EC 1.3.5.1). Catalysed by succinate dehydrogenase flavoprotein subunit: EHO51_03910; succinate dehydrogenase iron-sulfur subunit: EHO51_03915; succinate dehydrogenase cytochrome b subunit: sdhC (EHO51_03900); succinate dehydrogenase membrane anchor subunit: sdhD (EHO51_03905).
12) Fumarate <=> (S)-Malate. (S)-Malate <=> Fumarate + H2O (R01082, EC 4.2.1.2). Catalysed by fumarate hydratase, class II: fumC (EHO51_14390).
13) (S)-Malate <=> L-Malyl-CoA. Reaction R00406. No gene is listed for this step.
14) L-Malyl-CoA <=> Acetyl-CoA + Glyoxylate. Reaction R00473 (EHO51_12185, EHO51_15075), as in step 9 of module M00346.
15) From the product of step 6: Propanoyl-CoA <=> L-erythro-3-Methylmalyl-CoA. Reaction R00934 (EHO51_12185, EHO51_15075), as in step 9 of module M00373.
16) L-erythro-3-Methylmalyl-CoA <=> 2-Methylfumaryl-CoA. Reaction R05076 (EHO51_06320), as in step 8 of module M00373.
17) 2-Methylfumaryl-CoA <=> 3-Methylfumaryl-CoA. Reaction R09283. No gene is listed for this step.
18) 3-Methylfumaryl-CoA <=> (3S)-Citramalyl-CoA. Reaction R09282. No gene is listed for this step.
19) (3S)-Citramalyl-CoA <=> Acetyl-CoA + Pyruvate (R00237, EC 4.1.3.25). Catalysed by malyl-CoA/(S)-citramalyl-CoA lyase: EHO51_12185, EHO51_15075.

Reductive pentose phosphate cycle (Calvin cycle) (module M00165, partly present):
1) CO2 + D-Ribulose 1,5-bisphosphate <=> 3-Phospho-D-glycerate. Reaction R00024. No gene is listed for this step.
2) 3-Phospho-D-glycerate <=> 3-Phospho-D-glyceroyl phosphate. ATP + 3-Phospho-D-glycerate <=> ADP + 3-Phospho-D-glyceroyl phosphate (R01512, EC 2.7.2.3). Catalysed by phosphoglycerate kinase: EHO51_14050.
3) 3-Phospho-D-glyceroyl phosphate <=> D-Glyceraldehyde 3-phosphate. D-Glyceraldehyde 3-phosphate + Orthophosphate + NAD+ <=> 3-Phospho-D-glyceroyl phosphate + NADH + H+ (R01061, EC 1.2.1.12). Catalysed by glyceraldehyde 3-phosphate dehydrogenase (phosphorylating): gap (EHO51_14055).
4) D-Glyceraldehyde 3-phosphate <=> Glycerone phosphate (R01015, EC 5.3.1.1). Catalysed by triosephosphate isomerase (TIM): EHO51_08705.
5) D-Glyceraldehyde 3-phosphate + Glycerone phosphate <=> D-Fructose 1,6-bisphosphate. D-Fructose 1,6-bisphosphate <=> Glycerone phosphate + D-Glyceraldehyde 3-phosphate (R01068, EC 4.1.2.13). Catalysed by fructose-bisphosphate aldolase, class II: EHO51_00055; fructose-bisphosphate aldolase, class I: EHO51_18675.
6) D-Fructose 1,6-bisphosphate <=> D-Fructose 6-phosphate. D-Fructose 1,6-bisphosphate + H2O <=> D-Fructose 6-phosphate + Orthophosphate (R00762, EC 3.1.3.11). Catalysed by fructose-1,6-bisphosphatase II / sedoheptulose-1,7-bisphosphatase: glpX (EHO51_07230).
7) D-Fructose 6-phosphate + D-Glyceraldehyde 3-phosphate <=> D-Erythrose 4-phosphate + D-Xylulose 5-phosphate (R01067, EC 2.2.1.1). Catalysed by transketolase: tkt (EHO51_00050).
8) D-Erythrose 4-phosphate + Glycerone phosphate <=> Sedoheptulose 1,7-bisphosphate. Sedoheptulose 1,7-bisphosphate <=> Glycerone phosphate + D-Erythrose 4-phosphate (R01829, EC 4.1.2.13). Catalysed by fructose-bisphosphate aldolase, class II: EHO51_00055; fructose-bisphosphate aldolase, class I: EHO51_18675.
9) From the product of step 7: D-Erythrose 4-phosphate + D-Fructose 6-phosphate <=> Sedoheptulose 7-phosphate + D-Glyceraldehyde 3-phosphate. Reaction R08575. No gene is listed for this step.
10) From the product of step 8: Sedoheptulose 1,7-bisphosphate <=> Sedoheptulose 7-phosphate. Sedoheptulose 1,7-bisphosphate + H2O <=> Sedoheptulose 7-phosphate + Orthophosphate (R01845, EC 3.1.3.11, 3.1.3.37). Catalysed by fructose-1,6-bisphosphatase II / sedoheptulose-1,7-bisphosphatase: glpX.
11) Sedoheptulose 7-phosphate + D-Glyceraldehyde 3-phosphate <=> D-Ribose 5-phosphate + D-Xylulose 5-phosphate (R01641, EC 2.2.1.1). Catalysed by transketolase: tkt.
12) D-Ribose 5-phosphate <=> D-Ribulose 5-phosphate (R01056, EC 5.3.1.6). Catalysed by ribose 5-phosphate isomerase A: rpiA (EHO51_12315).
13) From the product of step 11: D-Xylulose 5-phosphate <=> D-Ribulose 5-phosphate. D-Ribulose 5-phosphate <=> D-Xylulose 5-phosphate (R01529, EC 5.1.3.1). Catalysed by ribulose-phosphate 3-epimerase: EHO51_00060.
14) D-Ribulose 5-phosphate <=> D-Ribulose 1,5-bisphosphate. ATP + D-Ribulose 5-phosphate <=> ADP + D-Ribulose 1,5-bisphosphate (R01523, EC 2.7.1.19). Catalysed by phosphoribulokinase: EHO51_00045.

Methylaspartate cycle (module M00740, partly present):
1) Oxaloacetate + Acetyl-CoA <=> Citrate. Citrate + CoA <=> Acetyl-CoA + H2O + Oxaloacetate (R00351, EC 2.3.3.1). Catalysed by citrate synthase: EHO51_07570.
2) Citrate <=> cis-Aconitate. Citrate <=> cis-Aconitate + H2O (R01325, EC 4.2.1.3). Catalysed by aconitate hydratase A / 2-methylisocitrate dehydratase: acnA (EHO51_14770).
3) cis-Aconitate <=> Isocitrate. Isocitrate <=> cis-Aconitate + H2O (R01900, EC 4.2.1.3). Catalysed by aconitate hydratase A / 2-methylisocitrate dehydratase: acnA.
4) Isocitrate <=> Oxalosuccinate. Isocitrate + NADP+ <=> Oxalosuccinate + NADPH + H+ (R01899, EC 1.1.1.42). Catalysed by isocitrate dehydrogenase: EHO51_04725.
5) Oxalosuccinate <=> 2-Oxoglutarate. Oxalosuccinate <=> 2-Oxoglutarate + CO2 (R00268, EC 1.1.1.42). Catalysed by isocitrate dehydrogenase: EHO51_04725.
6) 2-Oxoglutarate <=> L-Glutamate. L-Glutamate + NADP+ + H2O <=> 2-Oxoglutarate + Ammonia + NADPH + H+ (R00248, EC 1.4.1.13, 1.4.1.3). Catalysed by glutamate dehydrogenase (NAD(P)+): EHO51_11165; glutamate synthase (NADPH) small chain: EHO51_08360.
7) L-Glutamate <=> L-threo-3-Methylaspartate. Reaction R00262. No gene is listed for this step.
8) L-threo-3-Methylaspartate <=> Mesaconate. Reaction R03696. No gene is listed for this step.
9) Mesaconate <=> 2-Methylfumaryl-CoA. Reaction R10904. No gene is listed for this step.
10) 2-Methylfumaryl-CoA <=> L-erythro-3-Methylmalyl-CoA. Reaction R05076 (EHO51_06320), as in step 8 of module M00373.
11) L-erythro-3-Methylmalyl-CoA <=> Glyoxylate. Reaction R00934 (EHO51_12185, EHO51_15075), as in step 9 of module M00373.
12) Glyoxylate + Acetyl-CoA <=> L-Malyl-CoA. Reaction R00473 (EHO51_12185, EHO51_15075), as in step 9 of module M00346.
13) L-Malyl-CoA <=> (S)-Malate. Reaction R10612. No gene is listed for this step.
14) (S)-Malate <=> Oxaloacetate. Reaction R00342 (mdh), as in step 7 of module M00346.

Reductive citrate cycle (Arnon-Buchanan cycle) (module M00173, partly present):
1) Acetyl-CoA <=> Pyruvate. Reaction R01196 or R10866. No gene is listed for this step.
2) Pyruvate <=> Phosphoenolpyruvate. ATP + Pyruvate + H2O <=> AMP + Phosphoenolpyruvate + Orthophosphate (R00199, EC 2.7.9.2). Catalysed by pyruvate, water dikinase: EHO51_11090, EHO51_18810. Alternatively: Reaction R00206 (EHO51_12050), as in step 2 of module M00169.
3) Phosphoenolpyruvate <=> Oxaloacetate. Reaction R00345 (EHO51_00335, EHO51_12190), as in step 6 of module M00346.
4) Oxaloacetate <=> (S)-Malate. Reaction R00342 (mdh), as in step 7 of module M00346.
5) (S)-Malate <=> Fumarate. Reaction R01082 (fumC), as in step 12 of module M00376.
6) Fumarate <=> Succinate. Reaction R02164 (EHO51_03910, EHO51_03915, sdhC, sdhD), as in step 11 of module M00376.
7) Succinate <=> Succinyl-CoA. ATP + Succinate + CoA <=> ADP + Orthophosphate + Succinyl-CoA (R00405, EC 6.2.1.5). Catalysed by succinyl-CoA synthetase alpha subunit: sucD (EHO51_15295); succinyl-CoA synthetase beta subunit: EHO51_01750.
8) Succinyl-CoA <=> 2-Oxoglutarate. Reaction R01197. No gene is listed for this step.
9) 2-Oxoglutarate <=> Isocitrate. Isocitrate + NADP+ <=> 2-Oxoglutarate + CO2 + NADPH + H+ (R00267, EC 1.1.1.42). Catalysed by isocitrate dehydrogenase: EHO51_04725.
10) Isocitrate <=> cis-Aconitate. Reaction R01900 (acnA), as in step 3 of module M00740.
11) cis-Aconitate <=> Citrate. Reaction R01325 (acnA), as in step 2 of module M00740.
12) Citrate <=> (3S)-Citryl-CoA. Reaction R01322. No gene is listed for this step.
13) (3S)-Citryl-CoA <=> Oxaloacetate + Acetyl-CoA. Reaction R00354. No gene is listed for this step.

Pentose phosphate pathway (Pentose phosphate cycle) (module M00004, partly present):
1) beta-D-Glucose 6-phosphate <=> D-Glucono-1,5-lactone 6-phosphate. Reaction R02736 or R10907. No gene is listed for this step.
2) D-Glucono-1,5-lactone 6-phosphate <=> 6-Phospho-D-gluconate. Reaction R02035. No gene is listed for this step.
3) 6-Phospho-D-gluconate <=> D-Ribulose 5-phosphate. Reaction R01528 or R10221. No gene is listed for this step.
4) D-Ribulose 5-phosphate <=> D-Xylulose 5-phosphate. Reaction R01529 (EHO51_00060), as in step 13 of module M00165.
5) From the product of step 3: D-Ribulose 5-phosphate <=> D-Ribose 5-phosphate. Reaction R01056 (rpiA), as in step 12 of module M00165.
6) D-Ribose 5-phosphate + D-Xylulose 5-phosphate <=> Sedoheptulose 7-phosphate + D-Glyceraldehyde 3-phosphate. Reaction R01641 (tkt), as in step 11 of module M00165.
7) Sedoheptulose 7-phosphate + D-Glyceraldehyde 3-phosphate <=> D-Erythrose 4-phosphate + D-Fructose 6-phosphate. Reaction R08575. No gene is listed for this step.
8) D-Erythrose 4-phosphate + D-Xylulose 5-phosphate <=> D-Fructose 6-phosphate + D-Glyceraldehyde 3-phosphate. Reaction R01067 (tkt), as in step 7 of module M00165.
9) D-Fructose 6-phosphate <=> alpha-D-Glucose 6-phosphate. alpha-D-Glucose 6-phosphate <=> D-Fructose 6-phosphate (R13199, EC 5.3.1.9). Catalysed by glucose-6-phosphate isomerase: EHO51_05525.
10) alpha-D-Glucose 6-phosphate <=> beta-D-Glucose 6-phosphate (R02739, EC 5.3.1.9). Catalysed by glucose-6-phosphate isomerase: EHO51_05525.

Nitrification, ammonia => nitrite (module M00528, partly present):
1) Ammonia <=> Hydroxylamine. Ammonia + Oxygen + Ubiquinol <=> Hydroxylamine + H2O + Ubiquinone (R00148, EC 1.14.99.39). Catalysed by methane/ammonia monooxygenase subunit B: EHO51_01985, EHO51_08600; methane/ammonia monooxygenase subunit C: EHO51_01975, EHO51_04955, EHO51_08610, EHO51_09665, EHO51_20155.
2) Hydroxylamine <=> Nitrite. Hydroxylamine + H2O + 4 Ferricytochrome c <=> Nitrite + 4 Ferrocytochrome c + 5 H+ (R10164, EC 1.7.2.6). Catalysed by hydroxylamine dehydrogenase: EHO51_04010.

Dimethylsulfoniopropionate (DMSP) degradation, demethylation pathway, DMSP => methanethiol (module M00990, partly present):
1) S,S-Dimethyl-beta-propiothetin <=> 3-(Methylthio)propanoate. Reaction R10333. No gene is listed for this step.
2) 3-(Methylthio)propanoate <=> 3-(Methylthio)propanoyl-CoA. ATP + 3-(Methylthio)propanoate + CoA <=> AMP + Diphosphate + 3-(Methylthio)propanoyl-CoA (R10820, EC 6.2.1.44). Catalysed by 3-(methylthio)propionyl---CoA ligase: EHO51_08665.
3) 3-(Methylthio)propanoyl-CoA <=> 3-(Methylthio)acryloyl-CoA. 3-(Methylthio)propanoyl-CoA + Acceptor <=> 3-(Methylthio)acryloyl-CoA + Reduced acceptor (R11130, EC 1.3.99.41). Catalysed by 3-(methylsulfanyl)propanoyl-CoA dehydrogenase: EHO51_09075, EHO51_10630.
4) 3-(Methylthio)acryloyl-CoA <=> Methanethiol + Acetaldehyde. Reaction R10936. No gene is listed for this step.

Further reactions:
* Crotonoyl-CoA <=> (S)-3-Hydroxybutanoyl-CoA. (S)-3-Hydroxybutanoyl-CoA <=> Crotonoyl-CoA + H2O (R03026, EC 4.2.1.17). Catalysed by enoyl-CoA hydratase: EHO51_05680; 3-hydroxyacyl-CoA dehydrogenase / enoyl-CoA hydratase / 3-hydroxybutyryl-CoA epimerase: EHO51_10640.
* (S)-3-Hydroxybutanoyl-CoA <=> Acetoacetyl-CoA. (S)-3-Hydroxybutanoyl-CoA + NAD+ <=> Acetoacetyl-CoA + NADH + H+ (R01975, EC 1.1.1.35). Catalysed by 3-hydroxyacyl-CoA dehydrogenase / enoyl-CoA hydratase / 3-hydroxybutyryl-CoA epimerase: EHO51_10640.
* 5-Oxopentanoate <=> Glutarate. 5-Oxopentanoate + NAD+ + H2O <=> Glutarate + NADH + H+ (R02401, EC 1.2.1.20). Catalysed by succinate-semialdehyde dehydrogenase / glutarate-semialdehyde dehydrogenase: EHO51_04615, EHO51_11760.
* D-Lysine <=> 6-Amino-2-oxohexanoate (R13034). Catalysed by D-lysine oxidase: EHO51_10080.
* L-2-Aminoadipate 6-semialdehyde <=> L-2-Aminoadipate (R13037). Catalysed by L-aminoadipate-semialdehyde dehydrogenase: EHO51_01590.
* 2-Oxoadipate <=> (R)-2-Hydroxyglutarate. 2-Oxoadipate + Oxygen <=> (R)-2-Hydroxyglutarate + CO2 (R13011, EC 1.13.11.93). Catalysed by 2-oxoadipate dioxygenase/decarboxylase: EHO51_01595.
* 5-Carboxy-2-pentenoyl-CoA <=> (3S)-3-Hydroxyadipyl-CoA. 5-Carboxy-2-pentenoyl-CoA + H2O <=> (3S)-3-Hydroxyadipyl-CoA (R06942, EC 4.2.1.17). Catalysed by enoyl-CoA hydratase: EHO51_05680; 3-hydroxyacyl-CoA dehydrogenase / enoyl-CoA hydratase / 3-hydroxybutyryl-CoA epimerase: EHO51_10640.
* (3S)-3-Hydroxyadipyl-CoA <=> 3-Oxoadipyl-CoA. (3S)-3-Hydroxyadipyl-CoA + NAD+ <=> 3-Oxoadipyl-CoA + NADH + H+ (R06941, EC 1.1.1.157, 1.1.1.35). Catalysed by 3-hydroxybutyryl-CoA dehydrogenase: EHO51_14720; 3-hydroxyacyl-CoA dehydrogenase / enoyl-CoA hydratase / 3-hydroxybutyryl-CoA epimerase: EHO51_10640.
* CO2 <=> Formylmethanofuran. Formylmethanofuran + 2 Oxidized ferredoxin + H2O <=> Methanofuran + 2 Reduced ferredoxin + CO2 + 2 H+ (R03015, EC 1.2.7.12). Catalysed by formylmethanofuran dehydrogenase subunit A: EHO51_08985, EHO51_19090, EHO51_19140; formylmethanofuran dehydrogenase subunit B: EHO51_08990; formylmethanofuran dehydrogenase subunit C: EHO51_08975.
* Formylmethanofuran <=> 5-Formyl-5,6,7,8-tetrahydromethanopterin. Formylmethanofuran + 5,6,7,8-Tetrahydromethanopterin <=> Methanofuran + 5-Formyl-5,6,7,8-tetrahydromethanopterin (R03390, EC 2.3.1.101). Catalysed by formylmethanofuran--tetrahydromethanopterin N-formyltransferase: fhcD (EHO51_08980).
* 5-Formyl-5,6,7,8-tetrahydromethanopterin <=> 5,10-Methenyltetrahydromethanopterin. 5,10-Methenyltetrahydromethanopterin + H2O <=> 5-Formyl-5,6,7,8-tetrahydromethanopterin + H+ (R03464, EC 3.5.4.27). Catalysed by methenyltetrahydromethanopterin cyclohydrolase: EHO51_13055.
* Acetate <=> Acetyl-CoA. ATP + Acetate + CoA <=> AMP + Diphosphate + Acetyl-CoA (R00235, EC 6.2.1.1). Catalysed by acetyl-CoA synthetase: acs (EHO51_14450), acsA (EHO51_19065).
* Formate + Tetrahydrofolate <=> 10-Formyltetrahydrofolate. Tetrahydrofolate + Formate + ATP <=> ADP + Orthophosphate + 10-Formyltetrahydrofolate (R00943, EC 6.3.4.3). Catalysed by formate--tetrahydrofolate ligase: EHO51_12225.
* 5,10-Methenyltetrahydrofolate <=> 5,10-Methylenetetrahydrofolate. 5,10-Methylenetetrahydrofolate + NADP+ <=> 5,10-Methenyltetrahydrofolate + NADPH (R01220, EC 1.5.1.5). Catalysed by methylenetetrahydrofolate/methylenetetrahydromethanopterin dehydrogenase (NADP+): EHO51_12210.
* 5,10-Methylenetetrahydrofolate <=> 5-Methyltetrahydrofolate. 5-Methyltetrahydrofolate + NAD+ <=> 5,10-Methylenetetrahydrofolate + NADH + H+ (R07168, EC 1.5.1.54). Catalysed by methylenetetrahydrofolate reductase (NADH): metF (EHO51_14135).
* (2R)-3-Sulfolactate <=> 3-Sulfopyruvate. (2R)-3-Sulfolactate + NAD+ <=> 3-Sulfopyruvate + NADH + H+ (R07136, EC 1.1.1.37). Catalysed by malate dehydrogenase: mdh.
* L-Aspartate <=> 4-Phospho-L-aspartate. ATP + L-Aspartate <=> ADP + 4-Phospho-L-aspartate (R00480, EC 2.7.2.4). Catalysed by aspartate kinase: EHO51_06170.
* 4-Phospho-L-aspartate <=> L-Aspartate 4-semialdehyde. L-Aspartate 4-semialdehyde + Orthophosphate + NADP+ <=> 4-Phospho-L-aspartate + NADPH + H+ (R02291, EC 1.2.1.11). Catalysed by aspartate-semialdehyde dehydrogenase: EHO51_03925.
* 3-Oxopropanoate <=> Acetyl-CoA. 3-Oxopropanoate + CoA + NAD+ <=> Acetyl-CoA + CO2 + NADH + H+ (R00705, EC 1.2.1.18, 1.2.1.27). Catalysed by malonate-semialdehyde dehydrogenase (acetylating) / methylmalonate-semialdehyde dehydrogenase: EHO51_11120.
* 3-Oxopropanoate <=> Acetyl-CoA. 3-Oxopropanoate + CoA + NADP+ <=> Acetyl-CoA + CO2 + NADPH + H+ (R00706, EC 1.2.1.18). Catalysed by malonate-semialdehyde dehydrogenase (acetylating) / methylmalonate-semialdehyde dehydrogenase: EHO51_11120.
* D-Fructose 6-phosphate <=> D-Fructose 1,6-bisphosphate. ATP + D-Fructose 6-phosphate <=> ADP + D-Fructose 1,6-bisphosphate (R00756, EC 2.7.1.11). Catalysed by 6-phosphofructokinase 2: EHO51_19285; ATP-dependent phosphofructokinase / diphosphate-dependent phosphofructokinase: EHO51_09850.
* Oxaloacetate <=> Phosphoenolpyruvate. ATP + Oxaloacetate <=> ADP + Phosphoenolpyruvate + CO2 (R00341, EC 4.1.1.49). Catalysed by phosphoenolpyruvate carboxykinase (ATP): EHO51_11210.
* Toluene <=> Benzyl alcohol. Benzyl alcohol + 2 Oxidized ferredoxin + H2O <=> Toluene + Oxygen + 2 Reduced ferredoxin + 2 H+ (R02550, EC 1.14.15.26, 1.14.13.-). Catalysed by toluene monooxygenase system ferredoxin subunit: EHO51_16965.
* Thiosulfate <=> Tetrathionate. 2 Thiosulfate + 2 Ferricytochrome c <=> Tetrathionate + 2 Ferrocytochrome c (R00029, EC 1.8.2.2). Catalysed by thiosulfate dehydrogenase: EHO51_05795.
